Arginine and proline metabolism in Limosilactobacillus fermentum
Subsystem of Lactobacillus fermentum strain SHI-2 (Tjmoutinho/Lactobacillus), a genome-scale metabolic model of Limosilactobacillus fermentum. It holds 26 reactions and 23 genes.
The model file names no subsystems; reactions are grouped by the subsystem or pathway that their identifiers have in BiGG, VMH, KEGG or MetaCyc, so a group may be only a fragment of its pathway.

1. Creatinine iminohydrolase (rxn02090_c), EC 3.5.4.1, 3.5.4.21
   H2O + H+ + Creatinine <-> NH3 + N-Methylhydantoin  (cytosol)
   Genes: 1613_._156_._peg_._1576

2. 1-Pyrroline-4-hydroxy-2-carboxylate aminohydrolase (decyclizing) (rxn01635_c), EC 3.5.4.22
   NH3 + 2,5-Dioxopentanoate -> H2O + H+ + 1-Pyrroline-4-hydroxy-2-carboxylate  (cytosol)
   Genes: 1613_._156_._peg_._1578

3. gamma-glutamyl-gamma aminobutyric acid dehydrogenase (rxn05127_c), EC 1.2.1.-
   H2O + NADP + gamma-glutamyl-gamma-butyraldehyde -> NADPH + 2 H+ + gamma-Glutamyl-GABA  (cytosol)
   Genes: 1613_._156_._peg_._568

4. L-Arginine iminohydrolase (rxn00395_c), EC 3.5.3.6
   H2O + L-Arginine -> NH3 + Citrulline  (cytosol)
   Genes: 1613_._156_._peg_._1506 or 1613_._156_._peg_._1506

5. N2-Acetyl-L-ornithine:2-oxoglutarate aminotransferase (rxn01637_c), EC 2.6.1.11
   2-Oxoglutarate + N-Acetylornithine <-> L-Glutamate + 2-Acetamido-5-oxopentanoate  (cytosol)
   Genes: 1613_._156_._peg_._476

6. ATP:L-glutamate 5-phosphotransferase (rxn00179_c), EC 2.7.2.11
   ATP + L-Glutamate <-> ADP + L-Glutamyl 5-phosphate  (cytosol)
   Genes: 1613_._156_._peg_._1074

7. L-glutamate-5-semialdehyde:NADP+ 5-oxidoreductase (phosphorylating) (rxn02373_c), EC 1.2.1.41
   NADPH + H+ + L-Glutamyl 5-phosphate -> NADP + Phosphate + L-Glutamate5-semialdehyde  (cytosol)
   Genes: 1613_._156_._peg_._1075

8. L-glutamate 5-semialdehyde dehydratase (spontaneous) (rxn02374_c)
   L-Glutamate5-semialdehyde -> H2O + H+ + 1-Pyrroline-5-carboxylate  (cytosol)

9. L-Proline:NADP+ 5-oxidoreductase (rxn00931_c), EC 1.5.1.2
   NADP + L-Proline <-> NADPH + 2 H+ + 1-Pyrroline-5-carboxylate  (cytosol)
   Genes: 1613_._156_._peg_._758

10. L-Proline:NAD+ 5-oxidoreductase (rxn00929_c), EC 1.5.1.2
   NAD + L-Proline <-> NADH + 2 H+ + 1-Pyrroline-5-carboxylate  (cytosol)
   Genes: 1613_._156_._peg_._758

11. Acetyl-CoA:L-glutamate N-acetyltransferase (rxn00192_c), EC 2.3.1.1
   Acetyl-CoA + L-Glutamate -> CoA + H+ + N-Acetyl-L-glutamate  (cytosol)
   Genes: 1613_._156_._peg_._474

12. N2-Acetyl-L-ornithine:L-glutamate N-acetyltransferase (rxn01636_c), EC 2.3.1.35
   L-Glutamate + N-Acetylornithine <-> Ornithine + N-Acetyl-L-glutamate  (cytosol)
   Genes: 1613_._156_._peg_._474

13. L-ornithine carboxy-lyase (putrescine-forming) (rxn00470_c), EC 4.1.1.17
   Ornithine + H+ -> CO2 + Putrescine  (cytosol)
   Genes: 1613_._156_._peg_._574

14. L-ornithine ammonia-lyase (cyclizing; L-proline-forming) (rxn00471_c), EC 4.3.1.12
   Ornithine -> NH3 + L-Proline  (cytosol)
   Genes: 1613_._156_._peg_._1793

15. L-Arginine:4-aminobutanoate amidinotransferase (rxn01461_c), EC 2.1.4.1
   L-Arginine + GABA <-> Ornithine + 4-Guanidinobutanoate  (cytosol)
   Genes: 1613_._156_._peg_._407

16. Carbamoyl-phosphate:L-ornithine carbamoyltransferase (rxn01019_c), EC 2.1.3.3
   Ornithine + Carbamoylphosphate -> Phosphate + H+ + Citrulline  (cytosol)
   Genes: 1613_._156_._peg_._1504

17. 4-Guanidinobutanoate amidinohydrolase (rxn01462_c), EC 3.5.3.7
   H2O + 4-Guanidinobutanoate <-> Urea + GABA  (cytosol)
   Genes: 1613_._156_._peg_._516

18. ATP:N-acetyl-L-glutamate 5-phosphotransferase (rxn01917_c), EC 2.7.2.8
   ATP + N-Acetyl-L-glutamate <-> ADP + n-acetylglutamyl-phosphate  (cytosol)
   Genes: 1613_._156_._peg_._475 or 1613_._156_._peg_._475

19. N-acetyl-L-glutamate-5-semialdehyde:NADP+ 5-oxidoreductase (phosphrylating) (rxn02465_c), EC 1.2.1.38
   NADPH + H+ + n-acetylglutamyl-phosphate -> NADP + Phosphate + 2-Acetamido-5-oxopentanoate  (cytosol)
   Genes: 1613_._156_._peg_._473

20. 4-Guanidinobutanamide amidohydrolase (rxn02275_c), EC 3.5.1.4
   H2O + 4-Guanidinobutanamide -> NH3 + 4-Guanidinobutanoate  (cytosol)
   Genes: 1613_._156_._peg_._824

21. L-Arginine amidinohydrolase (rxn00394_c), EC 3.5.3.1
   H2O + L-Arginine -> Ornithine + Urea  (cytosol)
   Genes: 1613_._156_._peg_._65

22. carbamoyl-phosphate:N2-acetyl-L-ornithine carbamoyltransferase (rxn05012_c), EC 2.1.3.9
   Carbamoylphosphate + N-Acetylornithine -> Phosphate + H+ + N-Acetyl-L-citrulline  (cytosol)
   Genes: 1613_._156_._peg_._406 or 1613_._156_._peg_._409

23. 4-aminobutanal:NAD+ 1-oxidoreductase (rxn01851_c), EC 1.2.1.-, 1.2.1.19, 1.2.1.3
   H2O + NAD + 4-Aminobutanal -> NADH + 2 H+ + GABA  (cytosol)
   Genes: 1613_._156_._peg_._568 or 1613_._156_._peg_._93

24. rxn05126 (rxn05126_c), EC 1.2.1.-
   H2O + NAD + gamma-glutamyl-gamma-butyraldehyde -> NADH + 2 H+ + gamma-Glutamyl-GABA  (cytosol)
   Genes: 1613_._156_._peg_._568

25. N2-succinyl-L-arginine iminohydrolase (decarboxylating) (rxn02927_c), EC 2.6.1.69, 3.5.3.23
   2 H2O + 2 H+ + N2-Succinyl-L-arginine -> CO2 + 2 NH3 + N2-Succinyl-L-ornithine  (cytosol)
   Genes: 1613_._156_._peg_._1506

26. Urea-1-carboxylate amidohydrolase (rxn00002_c), EC 3.5.1.54
   H2O + 3 H+ + Allophanate -> 2 CO2 + 2 NH3  (cytosol)
   Genes: 1613_._156_._peg_._102 and 1613_._156_._peg_._103

Genes: 1613_._156_._peg_._1074, 1613_._156_._peg_._474, 1613_._156_._peg_._1576, 1613_._156_._peg_._574, 1613_._156_._peg_._1578, 1613_._156_._peg_._568, 1613_._156_._peg_._1506, 1613_._156_._peg_._1793, 1613_._156_._peg_._476, 1613_._156_._peg_._824, 1613_._156_._peg_._516, 1613_._156_._peg_._475, 1613_._156_._peg_._65, 1613_._156_._peg_._758, 1613_._156_._peg_._406, 1613_._156_._peg_._409, 1613_._156_._peg_._407, 1613_._156_._peg_._93, 1613_._156_._peg_._1075, 1613_._156_._peg_._473, 1613_._156_._peg_._102, 1613_._156_._peg_._103, 1613_._156_._peg_._1504